Model Exported from COBRA Toolbox (emilpaulitz/PCM): Carotenoid metabolism
Organism: an organism or community that the file does not name
37 reactions and 12 genes.

1. carotenoid beta-end group lyase (decyclizing), EC 5.5.1.19
   Lycopene -> gamma-carotene  (chloroplast)

2. carotenoid beta-end group lyase (decyclizing), EC 5.5.1.19
   gamma-carotene -> beta-Carotene  (chloroplast)

3. beta-carotene,reduced ferredoxin [iron-sulfur] cluster:oxygen 3-oxidoreductase, EC 1.14.15.24
   O2, oxygen + 2 H+, proton + 2 Reduced ferredoxin + beta-Carotene -> H2O, water + 2 Oxidized ferredoxin + beta-Cryptoxanthin  (chloroplast)
   Genes: ATAre_6_4G32650 or ATAre_6_5G50840

4. alpha-carotene,reduced ferredoxin [iron-sulfur] cluster:oxygen 3-oxidoreductase, EC 1.14.15.24
   O2, oxygen + 2 H+, proton + 2 Reduced ferredoxin + alpha-Carotene <-> H2O, water + 2 Oxidized ferredoxin + Zeinoxanthin  (chloroplast)
   Genes: ATAre_6_4G32650 or ATAre_6_5G50840

5. zeinoxanthin,[reduced NADPH---hemoprotein reductase]:oxygen oxidoreductase (3-hydroxylating), EC 1.14.14.158
   O2, oxygen + H+, proton + [Reduced NADPH---hemoprotein reductase] + Zeinoxanthin <-> H2O, water + [Oxidized NADPH---hemoprotein reductase] + Lutein  (chloroplast)
   Genes: ATAre_6_3G48300

6. echinenone,reduced ferredoxin [iron-sulfur] cluster:oxygen 3-oxidoreductase, EC 1.14.15.24
   O2, oxygen + 2 H+, proton + 2 Reduced ferredoxin + Echinenone <-> H2O, water + 2 Oxidized ferredoxin + 3'-Hydroxyechinenone  (chloroplast)
   Genes: ATAre_6_4G32650 or ATAre_6_5G50840

7. echinenone,reduced ferredoxin [iron-sulfur] cluster:oxygen 3-oxidoreductase, EC 1.14.15.24
   O2, oxygen + 2 H+, proton + 2 Reduced ferredoxin + Echinenone <-> H2O, water + 2 Oxidized ferredoxin + 3-Hydroxyechinenone  (chloroplast)
   Genes: ATAre_6_4G32650 or ATAre_6_5G50840

8. 3'-hydroxyechinenone,reduced ferredoxin [iron-sulfur] cluster:oxygen 3-oxidoreductase, EC 1.14.15.24
   O2, oxygen + 2 H+, proton + 2 Reduced ferredoxin + 3'-Hydroxyechinenone <-> H2O, water + 2 Oxidized ferredoxin + Adonixanthin  (chloroplast)
   Genes: ATAre_6_4G32650 or ATAre_6_5G50840

9. 3-hydroxyechinenone,reduced ferredoxin [iron-sulfur] cluster:oxygen 3-oxidoreductase, EC 1.14.15.24
   O2, oxygen + 2 H+, proton + 2 Reduced ferredoxin + 3-Hydroxyechinenone <-> H2O, water + 2 Oxidized ferredoxin + Adonixanthin  (chloroplast)
   Genes: ATAre_6_4G32650 or ATAre_6_5G50840

10. alpha-carotene,[reduced NADPH---hemoprotein reductase]:oxygen oxidoreductase (3-hydroxylating), EC 1.14.14.158
   O2, oxygen + H+, proton + [Reduced NADPH---hemoprotein reductase] + alpha-Carotene <-> H2O, water + [Oxidized NADPH---hemoprotein reductase] + alpha-Cryptoxanthin  (chloroplast)
   Genes: ATAre_6_3G48300

11. alpha-cryptoxanthin,reduced ferredoxin [iron-sulfur] cluster:oxygen 3-oxidoreductase, EC 1.14.15.24
   O2, oxygen + 2 H+, proton + 2 Reduced ferredoxin + alpha-Cryptoxanthin <-> H2O, water + 2 Oxidized ferredoxin + Lutein  (chloroplast)
   Genes: ATAre_6_4G32650 or ATAre_6_5G50840

12. rxn04770
   O2, oxygen + 2 alpha-Zeacarotene <-> 2 H2O, water + 2 delta-Carotene  (chloroplast)
   Note: GPR unknown but connects the carotenoid metabolism

13. carotenoid beta-end group lyase (decyclizing); 5.5.1.19
   delta-Carotene -> alpha-Carotene  (chloroplast)

14. carotenoid psi-end group lyase (decyclizing); 5.5.1.18
   delta-Carotene <-> epsilon-Carotene  (chloroplast)
   Genes: At5g57030

15. cytochrome P-450 reductase, EC 1.6.2.4
   NADPH + [Oxidized NADPH---hemoprotein reductase] <-> NADP+ + [Reduced NADPH---hemoprotein reductase]  (chloroplast)
   Note: Probably in the ER; noother way to reduce this compound was found

16. beta-cryptoxanthin,reduced ferredoxin [iron-sulfur] cluster:oxygen 3-oxidoreductase, EC 1.14.15.24
   O2, oxygen + 2 H+, proton + 2 Reduced ferredoxin + beta-Cryptoxanthin -> H2O, water + 2 Oxidized ferredoxin + Zeaxanthin  (chloroplast)
   Genes: ATAre_6_4G32650 or ATAre_6_5G50840

17. zeaxanthin,NADH:oxygen oxidoreductase, EC 1.14.15.21
   O2, oxygen + 2 H+, proton + 2 Reduced ferredoxin + Zeaxanthin -> H2O, water + 2 Oxidized ferredoxin + Antheraxanthin  (chloroplast)
   Genes: ATAre_6_5G65090

18. zeaxanthin,NADH:oxygen oxidoreductase, EC 1.14.15.21
   O2, oxygen + 2 H+, proton + 2 Reduced ferredoxin + Antheraxanthin -> H2O, water + 2 Oxidized ferredoxin + Violaxanthin  (chloroplast)
   Genes: ATAre_6_5G65090

19. violaxanthin:ascorbate oxidoreductase, EC 1.23.5.1
   Ascorbate + Violaxanthin -> H2O, water + Dehydroascorbate + Antheraxanthin  (chloroplast)
   Genes: ATAre_6_1G17340

20. antheraxanthin:ascorbate oxidoreductase, EC 1.23.5.1
   Ascorbate + Antheraxanthin -> H2O, water + Dehydroascorbate + Zeaxanthin  (chloroplast)
   Genes: ATAre_6_1G17340

21. zeaxanthin,NADH:oxygen oxidoreductase, EC 1.14.15.21
   2 O2, oxygen + 4 H+, proton + 4 Reduced ferredoxin + Zeaxanthin -> 2 H2O, water + 4 Oxidized ferredoxin + Violaxanthin  (chloroplast)
   Genes: ATAre_6_5G65090

22. beta-carotene,reduced ferredoxin [iron-sulfur] cluster:oxygen 3-oxidoreductase, EC 1.14.15.24
   2 O2, oxygen + 4 H+, proton + 4 Reduced ferredoxin + beta-Carotene -> 2 H2O, water + 4 Oxidized ferredoxin + Zeaxanthin  (chloroplast)
   Genes: ATAre_6_4G32650 or ATAre_6_5G50840

23. carotenoid psi-end group lyase (decyclizing); 5.5.1.18
   Lycopene -> delta-Carotene  (chloroplast)
   Genes: ATAre_6_5G55190

24. geranylgeranyl-diphosphate:geranylgeranyl-diphosphate geranylgeranyltransferase (prephytoene-diphosphate-forming); 2.5.2.32, EC 2.5.1.32, 2.5.1.148
   2 Geranylgeranyl_diphosphate <-> Diphosphate, Pyrophosphate + Prephytoene diphosphate  (chloroplast)
   Genes: ATAre_6_5G24860

25. prephytoene diphosphate:geranylgeranyl-diphosphate geranylgeranyltransferase; 2.5.2.32, EC 2.5.1.32
   Prephytoene diphosphate <-> Diphosphate, Pyrophosphate + 15-cis-Phytoene  (chloroplast)
   Genes: At5g17230

26. 15-cis-phytoene:plastoquinone oxidoreductase, EC 1.3.5.5
   15-cis-Phytoene + 2 Plastoquinone-9 -> 2 Plastoquinol-9 + 9,15,9'-tricis-zeta-Carotene  (chloroplast)
   Genes: ATAre_6_4G21300

27. 9,15,9'-tricis-zeta-carotene cis-trans-isomerase, EC 5.2.1.12
   9,15,9'-tricis-zeta-Carotene <-> 9,9'-dicis-zeta-Carotene  (chloroplast)
   Genes: At1g10830

28. 9,9'-dicis-zeta-carotene:quinone oxidoreductase, EC 1.3.5.6
   Quinone + 9,9'-dicis-zeta-Carotene <-> Hydroquinone + 7,9,9'-tricis-Neurosporene  (chloroplast)

29. 7,9,9'-tricis-neurosporene:quinone oxidoreductase, EC 1.3.5.6
   Quinone + 7,9,9'-tricis-Neurosporene <-> Hydroquinone + 7,9,7',9'-tetracis-Lycopene  (chloroplast)

30. 15-cis-phytoene:plastoquinone oxidoreductase, EC 1.3.5.5
   15-cis-Phytoene + Plastoquinone-9 -> Plastoquinol-9 + 15,9'-dicis-Phytofluene  (chloroplast)
   Genes: ATAre_6_4G21300

31. 15,9'-dicis-phytofluene:plastoquinone oxidoreductase, EC 1.3.5.5
   Plastoquinone-9 + 15,9'-dicis-Phytofluene -> Plastoquinol-9 + 9,15,9'-tricis-zeta-Carotene  (chloroplast)
   Genes: ATAre_6_4G21300

32. prephytoene diphosphate:geranylgeranyl-diphosphate geranylgeranyltransferase; 2.5.2.32, EC 2.5.1.32
   Prephytoene diphosphate -> Diphosphate, Pyrophosphate + all-trans-Phytoene  (chloroplast)
   Genes: ATAre_6_5G24860

33. 15-cis-phytoene:plastoquinone oxidoreductase, EC 1.3.5.5
   NAD+ + all-trans-Phytoene -> NADH + H+, proton + all-trans-Phytofluene  (chloroplast)
   Genes: ATAre_6_4G21300

34. 15-cis-phytoene:acceptor oxidoreductase, EC 1.3.5.5, 1.3.99.30
   NAD+ + all-trans-Phytofluene -> NADH + H+, proton + all-trans-zeta-Carotene  (chloroplast)
   Genes: ATAre_6_4G21300

35. carotenoid psi-end group lyase (decyclizing); 5.5.1.18
   all-trans-Neurosporene <-> alpha-Zeacarotene  (chloroplast)
   Genes: At5g57030

36. carotenoid beta-end group lyase (decyclizing); 5.5.1.19
   all-trans-Neurosporene <-> beta-Zeacarotene  (chloroplast)
   Genes: At3g10230

37. carotenoid beta-end group lyase (decyclizing); 5.5.1.19
   beta-Zeacarotene <-> 7,8-Dihydro-beta-carotene  (chloroplast)
   Genes: At3g10230